Microbial metabolism in diverse environments - Amycolatopsis albispora (part 3 of 3)
KEGG pathway aab01120
Organism: Amycolatopsis albispora (Prokaryotes > Bacteria > Actinomycetota > Amycolatopsis)
Derived from the reference map by orthology, which does not show that the pathway is active here.

## Further reactions
Androsta-1,4-diene-3,17-dione <=> 9alpha-Hydroxyandrosta-1,4-diene-3,17-dione. Androsta-1,4-diene-3,17-dione + 2 Reduced ferredoxin + 2 H+ + Oxygen <=> 9alpha-Hydroxyandrosta-1,4-diene-3,17-dione + 2 Oxidized ferredoxin + H2O (R09860, EC 1.14.15.30). Catalysed by 3-ketosteroid 9alpha-monooxygenase subunit A: A4R43_16060; 3-ketosteroid 9alpha-monooxygenase subunit B: A4R43_16070.
3-Hydroxy-9,10-secoandrosta-1,3,5(10)-triene-9,17-dione <=> 3,4-Dihydroxy-9,10-secoandrosta-1,3,5(10)-triene-9,17-dione. 3-Hydroxy-9,10-secoandrosta-1,3,5(10)-triene-9,17-dione + Reduced FMN + Oxygen <=> 3,4-Dihydroxy-9,10-secoandrosta-1,3,5(10)-triene-9,17-dione + FMN + H2O (R09819, EC 1.14.14.12). Catalysed by 3-hydroxy-9,10-secoandrosta-1,3,5(10)-triene-9,17-dione monooxygenase: A4R43_16045, A4R43_21535, A4R43_37205.
3,4-Dihydroxy-9,10-secoandrosta-1,3,5(10)-triene-9,17-dione <=> 3-Hydroxy-5,9,17-trioxo-4,5:9,10-disecoandrosta-1(10),2-dien-4-oate. 3,4-Dihydroxy-9,10-secoandrosta-1,3,5(10)-triene-9,17-dione + Oxygen <=> 3-Hydroxy-5,9,17-trioxo-4,5:9,10-disecoandrosta-1(10),2-dien-4-oate (R04597, EC 1.13.11.25). Catalysed by 3,4-dihydroxy-9,10-secoandrosta-1,3,5(10)-triene-9,17-dione 4,5-dioxygenase: A4R43_16035.
Links 3-Hydroxy-5,9,17-trioxo-4,5:9,10-disecoandrosta-1(10),2-dien-4-oate and 3-[(3aS,4S,7aS)-7a-Methyl-1,5-dioxo-octahydro-1H-inden-4-yl]propanoate. 3-Hydroxy-5,9,17-trioxo-4,5:9,10-disecoandrosta-1(10),2-dien-4-oate + H2O <=> 3-[(3aS,4S,7aS)-7a-Methyl-1,5-dioxo-octahydro-1H-inden-4-yl]propanoate + (2Z,4Z)-2-Hydroxyhexa-2,4-dienoate (R09883, EC 3.7.1.17). Catalysed by 4,5:9,10-diseco-3-hydroxy-5,9,17-trioxoandrosta-1(10),2-diene-4-oate hydrolase: A4R43_16040.
3-[(3aS,4S,7aS)-7a-Methyl-1,5-dioxo-octahydro-1H-inden-4-yl]propanoate <=> 3-[(3aS,4S,7aS)-7a-Methyl-1,5-dioxo-octahydro-1H-inden-4-yl]propanoyl-CoA. ATP + 3-[(3aS,4S,7aS)-7a-Methyl-1,5-dioxo-octahydro-1H-inden-4-yl]propanoate + CoA <=> AMP + Diphosphate + 3-[(3aS,4S,7aS)-7a-Methyl-1,5-dioxo-octahydro-1H-inden-4-yl]propanoyl-CoA (R10769, EC 6.2.1.41). Catalysed by HIP---CoA ligase: A4R43_16000.
3-[(3aS,4S,7aS)-7a-Methyl-1,5-dioxo-octahydro-1H-inden-4-yl]propanoyl-CoA <=> 3-[(3aS,4S,5R,7aS)-5-Hydroxy-7a-methyl-1-oxooctahydro-1H-inden-4-yl]propanoyl-CoA (R13475, EC 1.1.-.-). Catalysed by hydroxylacyl dehydrogenase: A4R43_15990.
Pectate <=> 4-(4-Deoxy-alpha-D-gluc-4-enuronosyl)-D-galacturonate. Pectate <=> 4-(4-Deoxy-alpha-D-gluc-4-enuronosyl)-D-galacturonate + Pectate (R02361, EC 4.2.2.2). Catalysed by pectate lyase: A4R43_00200; pectate lyase: A4R43_03300.
L-Rhamnose <=> L-Rhamnulose (R02437, EC 5.3.1.14). Catalysed by L-rhamnose isomerase / sugar isomerase: A4R43_22580.
L-Rhamnulose <=> L-Rhamnulose 1-phosphate. ATP + L-Rhamnulose <=> ADP + L-Rhamnulose 1-phosphate (R03014, EC 2.7.1.5). Catalysed by rhamnulokinase: A4R43_05525.
D-Mannonate <=> D-Fructuronate. D-Mannonate + NAD+ <=> D-Fructuronate + NADH + H+ (R02454, EC 1.1.1.57). Catalysed by fructuronate reductase: A4R43_02390, A4R43_38245.
(4R,7R)-4-Isopropenyl-7-methyl-2-oxo-oxepanone <=> (3R)-6-Hydroxy-3-isopropenyl-heptanoate. (4R,7R)-4-Isopropenyl-7-methyl-2-oxo-oxepanone + H2O <=> (3R)-6-Hydroxy-3-isopropenyl-heptanoate (R06390, EC 3.1.1.83). Catalysed by epsilon-lactone hydrolase: A4R43_22535.
epsilon-Caprolactone <=> 6-Hydroxyhexanoic acid. epsilon-Caprolactone + H2O <=> 6-Hydroxyhexanoic acid (R03751, EC 3.1.1.17, 3.1.1.83). Catalysed by gluconolactonase: A4R43_20100; epsilon-lactone hydrolase: A4R43_22535.
N-Succinyl-LL-2,6-diaminoheptanedioate <=> LL-2,6-Diaminoheptanedioate. N-Succinyl-LL-2,6-diaminoheptanedioate + H2O <=> Succinate + LL-2,6-Diaminoheptanedioate (R02734, EC 3.5.1.18). Catalysed by succinyl-diaminopimelate desuccinylase: A4R43_00390, A4R43_35545.
LL-2,6-Diaminoheptanedioate <=> meso-2,6-Diaminoheptanedioate (R02735, EC 5.1.1.7). Catalysed by diaminopimelate epimerase: A4R43_16845.
meso-2,6-Diaminoheptanedioate <=> L-Lysine. meso-2,6-Diaminoheptanedioate <=> L-Lysine + CO2 (R00451, EC 4.1.1.20). Catalysed by diaminopimelate decarboxylase: A4R43_22460, A4R43_32210.
L-Fucose <=> L-Fuculose (R03163, EC 5.3.1.25, 5.3.1.3). Catalysed by L-fucose/D-arabinose isomerase: A4R43_14620.
L-Fuculose 1-phosphate <=> (S)-Lactaldehyde + Glycerone phosphate. L-Fuculose 1-phosphate <=> Glycerone phosphate + (S)-Lactaldehyde (R02262, EC 4.1.2.17). Catalysed by L-fuculose-phosphate aldolase: A4R43_36910.
2-Carboxy-2,5-dihydro-5-oxofuran-2-acetate <=> 3-Carboxy-cis,cis-muconate (R03307, EC 5.5.1.2). Catalysed by 3-carboxy-cis,cis-muconate cycloisomerase: A4R43_40860.
2-Carboxy-2,5-dihydro-5-oxofuran-2-acetate <=> 2-Oxo-2,3-dihydrofuran-5-acetate. 2-Carboxy-2,5-dihydro-5-oxofuran-2-acetate <=> 2-Oxo-2,3-dihydrofuran-5-acetate + CO2 (R03470, EC 4.1.1.44). Catalysed by 4-carboxymuconolactone decarboxylase: A4R43_07215, A4R43_19360.
D-Allose 6-phosphate <=> D-Allulose 6-phosphate (R09030, EC 5.3.1.6). Catalysed by ribose 5-phosphate isomerase B: A4R43_00440, A4R43_36895, A4R43_38910.
3-Hydroxy-3-(4-methylpent-3-en-1-yl)glutaryl-CoA <=> 7-Methyl-3-oxo-6-octenoyl-CoA. 3-Hydroxy-3-(4-methylpent-3-en-1-yl)glutaryl-CoA <=> 7-Methyl-3-oxo-6-octenoyl-CoA + Acetate (R08090, EC 4.1.3.4). Catalysed by hydroxymethylglutaryl-CoA lyase: A4R43_00330, A4R43_02110, A4R43_13165, A4R43_35225.
7-Methyl-3-oxo-6-octenoyl-CoA <=> 5-Methylhex-4-enoyl-CoA + Acetyl-CoA. 7-Methyl-3-oxo-6-octenoyl-CoA + CoA <=> 5-Methylhex-4-enoyl-CoA + Acetyl-CoA (R08091, EC 2.3.1.16). Catalysed by acetyl-CoA acyltransferase: A4R43_15930, A4R43_15980, A4R43_13890, A4R43_19620.
(2E)-5-Methylhexa-2,4-dienoyl-CoA <=> 3-Hydroxy-5-methylhex-4-enoyl-CoA. (2E)-5-Methylhexa-2,4-dienoyl-CoA + H2O <=> 3-Hydroxy-5-methylhex-4-enoyl-CoA (R08093, EC 4.2.1.17). Catalysed by enoyl-CoA hydratase: A4R43_20420, A4R43_33245; 3-hydroxyacyl-CoA dehydrogenase / enoyl-CoA hydratase / 3-hydroxybutyryl-CoA epimerase: A4R43_22850.
3-Hydroxy-5-methylhex-4-enoyl-CoA <=> 5-Methyl-3-oxo-4-hexenoyl-CoA. 3-Hydroxy-5-methylhex-4-enoyl-CoA + NAD+ <=> 5-Methyl-3-oxo-4-hexenoyl-CoA + NADH + H+ (R08094, EC 1.1.1.35). Catalysed by 3-hydroxyacyl-CoA dehydrogenase / enoyl-CoA hydratase / 3-hydroxybutyryl-CoA epimerase: A4R43_22850.
5-Methyl-3-oxo-4-hexenoyl-CoA <=> 3-Methylcrotonyl-CoA. 5-Methyl-3-oxo-4-hexenoyl-CoA + CoA <=> 3-Methylcrotonyl-CoA + Acetyl-CoA (R08095, EC 2.3.1.16). Catalysed by acetyl-CoA acyltransferase: A4R43_15930, A4R43_15980, A4R43_13890, A4R43_19620.
O-Phospho-L-serine <=> 3-Phosphonooxypyruvate. O-Phospho-L-serine + 2-Oxoglutarate <=> 3-Phosphonooxypyruvate + L-Glutamate (R04173, EC 2.6.1.52). Catalysed by phosphoserine aminotransferase: A4R43_02450, A4R43_25680.
2,3,4,5-Tetrahydrodipicolinate <=> (2S,4S)-4-Hydroxy-2,3,4,5-tetrahydrodipicolinate. 2,3,4,5-Tetrahydrodipicolinate + NAD+ + H2O <=> (2S,4S)-4-Hydroxy-2,3,4,5-tetrahydrodipicolinate + NADH + H+ (R04198, EC 1.17.1.8). Catalysed by 4-hydroxy-tetrahydrodipicolinate reductase: A4R43_41165.
2,3,4,5-Tetrahydrodipicolinate <=> (2S,4S)-4-Hydroxy-2,3,4,5-tetrahydrodipicolinate. 2,3,4,5-Tetrahydrodipicolinate + NADP+ + H2O <=> (2S,4S)-4-Hydroxy-2,3,4,5-tetrahydrodipicolinate + NADPH + H+ (R04199, EC 1.17.1.8). Catalysed by 4-hydroxy-tetrahydrodipicolinate reductase: A4R43_41165.
3-Chloro-cis,cis-muconate <=> Protoanemonin. 3-Chloro-cis,cis-muconate <=> Protoanemonin + Hydrochloric acid + CO2 (R05390, EC 5.5.1.1). Catalysed by muconate cycloisomerase: A4R43_19000.
Protoanemonin <=> cis-Acetylacrylate. Protoanemonin + H2O <=> cis-Acetylacrylate (R05510, EC 3.1.1.45). Catalysed by carboxymethylenebutenolidase: A4R43_21845, A4R43_27865.
2,3,4,5-Tetrahydrodipicolinate <=> N-Succinyl-2-L-amino-6-oxoheptanedioate. Succinyl-CoA + 2,3,4,5-Tetrahydrodipicolinate + H2O <=> CoA + N-Succinyl-2-L-amino-6-oxoheptanedioate (R04365, EC 2.3.1.117). Catalysed by 2,3,4,5-tetrahydropyridine-2,6-dicarboxylate N-succinyltransferase: A4R43_35535.
N-Succinyl-LL-2,6-diaminoheptanedioate <=> N-Succinyl-2-L-amino-6-oxoheptanedioate. N-Succinyl-LL-2,6-diaminoheptanedioate + 2-Oxoglutarate <=> N-Succinyl-2-L-amino-6-oxoheptanedioate + L-Glutamate (R04475, EC 2.6.1.17). Catalysed by acetylornithine/N-succinyldiaminopimelate aminotransferase: A4R43_14315; N-succinyldiaminopimelate aminotransferase: A4R43_32630.
cis-4-Carboxymethylenebut-2-en-4-olide <=> 2-Maleylacetate. cis-4-Carboxymethylenebut-2-en-4-olide + H2O <=> 2-Maleylacetate (R03893, EC 3.1.1.45). Catalysed by carboxymethylenebutenolidase: A4R43_21845, A4R43_27865.
1,2-Dichloroethane <=> 2-Chloroethanol. 1,2-Dichloroethane + H2O <=> 2-Chloroethanol + Hydrochloric acid (R05284, EC 3.8.1.5). Catalysed by haloalkane dehalogenase: A4R43_02775, A4R43_08545, A4R43_28360.
Chloroacetaldehyde <=> Chloroacetic acid. Chloroacetaldehyde + NAD+ + H2O <=> Chloroacetic acid + NADH + H+ (R05286, EC 1.2.1.3). Catalysed by aldehyde dehydrogenase (NAD+): A4R43_07835, A4R43_12650, A4R43_22685, A4R43_29765, A4R43_30060, A4R43_34840.
Chloroacetic acid <=> Glycolate. Chloroacetic acid + H2O <=> Glycolate + Hydrochloric acid (R05287, EC 3.8.1.2, 3.8.1.3). Catalysed by 2-haloacid dehalogenase: A4R43_09585, A4R43_19875; haloacetate dehalogenase: A4R43_01365, A4R43_02695, A4R43_15285, A4R43_16735.
4-Methylmuconolactone <=> 3-Methyl-cis,cis-hexadienedioate (R05300, EC 5.5.1.1). Catalysed by muconate cycloisomerase: A4R43_19000.
trans-1,3-Dichloropropene <=> trans-3-Chloro-2-propene-1-ol. trans-1,3-Dichloropropene + H2O <=> trans-3-Chloro-2-propene-1-ol + Hydrochloric acid (R05367, EC 3.8.1.5). Catalysed by haloalkane dehalogenase: A4R43_02775, A4R43_08545, A4R43_28360.
trans-3-Chloro-2-propene-1-ol <=> trans-3-Chloroallyl aldehyde. trans-3-Chloro-2-propene-1-ol + NAD+ <=> trans-3-Chloroallyl aldehyde + NADH + H+ (R05233, EC 1.1.1.1). Catalysed by alcohol dehydrogenase, propanol-preferring: A4R43_25370.
trans-3-Chloroallyl aldehyde <=> trans-3-Chloroacrylic acid. trans-3-Chloroallyl aldehyde + H2O <=> trans-3-Chloroacrylic acid + 2 H+ (R05237, EC 1.2.1.3). Catalysed by aldehyde dehydrogenase (NAD+): A4R43_07835, A4R43_12650, A4R43_22685, A4R43_29765, A4R43_30060, A4R43_34840.
cis-1,3-Dichloropropene <=> cis-3-Chloro-2-propene-1-ol. cis-1,3-Dichloropropene + H2O <=> cis-3-Chloro-2-propene-1-ol + Hydrochloric acid (R05368, EC 3.8.1.5). Catalysed by haloalkane dehalogenase: A4R43_02775, A4R43_08545, A4R43_28360.
cis-3-Chloro-2-propene-1-ol <=> cis-3-Chloroallyl aldehyde. cis-3-Chloro-2-propene-1-ol + NAD+ <=> cis-3-Chloroallyl aldehyde + NADH + H+ (R05234, EC 1.1.1.1). Catalysed by alcohol dehydrogenase, propanol-preferring: A4R43_25370.
cis-3-Chloroallyl aldehyde <=> cis-3-Chloroacrylic acid. cis-3-Chloroallyl aldehyde + H2O <=> cis-3-Chloroacrylic acid + 2 H+ (R05238, EC 1.2.1.3). Catalysed by aldehyde dehydrogenase (NAD+): A4R43_07835, A4R43_12650, A4R43_22685, A4R43_29765, A4R43_30060, A4R43_34840.
1,3,4,6-Tetrachloro-1,4-cyclohexadiene <=> 2,4,5-Trichloro-2,5-cyclohexadiene-1-ol. 1,3,4,6-Tetrachloro-1,4-cyclohexadiene + H2O <=> 2,4,5-Trichloro-2,5-cyclohexadiene-1-ol + Hydrochloric acid (R05369, EC 3.8.1.5). Catalysed by haloalkane dehalogenase: A4R43_02775, A4R43_08545, A4R43_28360.
2,4,5-Trichloro-2,5-cyclohexadiene-1-ol <=> 2,5-Dichloro-2,5-cyclohexadiene-1,4-diol. 2,4,5-Trichloro-2,5-cyclohexadiene-1-ol + H2O <=> 2,5-Dichloro-2,5-cyclohexadiene-1,4-diol + Hydrochloric acid (R05370, EC 3.8.1.5). Catalysed by haloalkane dehalogenase: A4R43_02775, A4R43_08545, A4R43_28360.
Benzoylacetyl-CoA <=> Benzoyl-CoA. Benzoylacetyl-CoA + CoA <=> Benzoyl-CoA + Acetyl-CoA (R05506, EC 2.3.1.16). Catalysed by acetyl-CoA acyltransferase: A4R43_15930, A4R43_15980, A4R43_13890, A4R43_19620.
3-(3-Hydroxyphenyl)propanoic acid <=> 3-(2,3-Dihydroxyphenyl)propanoate. 3-(3-Hydroxyphenyl)propanoic acid + Oxygen + NADH + H+ <=> 3-(2,3-Dihydroxyphenyl)propanoate + H2O + NAD+ (R06786, EC 1.14.13.127). Catalysed by 3-(3-hydroxy-phenyl)propionate hydroxylase: A4R43_13100, A4R43_40865.
Phenylpropanoate <=> cis-3-(Carboxy-ethyl)-3,5-cyclo-hexadiene-1,2-diol. Phenylpropanoate + Oxygen + NADH + H+ <=> cis-3-(Carboxy-ethyl)-3,5-cyclo-hexadiene-1,2-diol + NAD+ (R06782, EC 1.14.12.19). Catalysed by 3-phenylpropionate/trans-cinnamate dioxygenase ferredoxin reductase component: A4R43_09670, A4R43_19100, A4R43_24320, A4R43_29830; 3-phenylpropionate/trans-cinnamate dioxygenase ferredoxin component: A4R43_09675.
4-Chlorocatechol <=> 3-Chloro-cis,cis-muconate. 4-Chlorocatechol + Oxygen <=> 3-Chloro-cis,cis-muconate (R04258, EC 1.13.11.1). Catalysed by catechol 1,2-dioxygenase: A4R43_02990.
cis-2-Chloro-4-carboxymethylenebut-2-en-1,4-olide <=> 2-Chloromaleylacetate. cis-2-Chloro-4-carboxymethylenebut-2-en-1,4-olide + H2O <=> 2-Chloromaleylacetate (R05511, EC 3.1.1.45). Catalysed by carboxymethylenebutenolidase: A4R43_21845, A4R43_27865.
trans-4-Carboxymethylenebut-2-en-4-olide <=> 2-Maleylacetate. trans-4-Carboxymethylenebut-2-en-4-olide + H2O <=> 2-Maleylacetate (R06838, EC 3.1.1.45). Catalysed by carboxymethylenebutenolidase: A4R43_21845, A4R43_27865.
Urea-1-carboxylate <=> CO2. Urea-1-carboxylate + H2O <=> 2 CO2 + 2 Ammonia (R00005, EC 3.5.1.54). Catalysed by allophanate hydrolase: A4R43_41325.
D-Mannonate <=> 2-Dehydro-3-deoxy-D-gluconate. D-Mannonate <=> 2-Dehydro-3-deoxy-D-gluconate + H2O (R05606, EC 4.2.1.8). Catalysed by mannonate dehydratase: A4R43_02385.
Ferulate <=> Feruloyl-CoA. Ferulate + CoA + ATP <=> Feruloyl-CoA + Products of ATP breakdown (R05744, EC 6.2.1.34). Catalysed by trans-feruloyl-CoA synthase: A4R43_08640, A4R43_30015.
(4S,7R)-4-Isopropenyl-7-methyl-2-oxo-oxepanone <=> (3S)-6-Hydroxy-3-isopropenyl-heptanoate. (4S,7R)-4-Isopropenyl-7-methyl-2-oxo-oxepanone + H2O <=> (3S)-6-Hydroxy-3-isopropenyl-heptanoate (R06392, EC 3.1.1.83). Catalysed by epsilon-lactone hydrolase: A4R43_22535.
2,5-Dichloro-carboxymethylenebut-2-en-4-olide <=> 2,5-Dichloro-4-oxohex-2-enedioate. 2,5-Dichloro-carboxymethylenebut-2-en-4-olide + H2O <=> 2,5-Dichloro-4-oxohex-2-enedioate (R06835, EC 3.1.1.45). Catalysed by carboxymethylenebutenolidase: A4R43_21845, A4R43_27865.
1-Hydroxymethylnaphthalene <=> 1-Naphthaldehyde. 1-Hydroxymethylnaphthalene + NAD+ <=> 1-Naphthaldehyde + NADH + H+ (R06917, EC 1.1.1.1). Catalysed by alcohol dehydrogenase, propanol-preferring: A4R43_25370.
(2-Naphthyl)methanol <=> 2-Naphthaldehyde. (2-Naphthyl)methanol + NAD+ <=> 2-Naphthaldehyde + NADH + H+ (R06927, EC 1.1.1.1). Catalysed by alcohol dehydrogenase, propanol-preferring: A4R43_25370.
2-Phenylacetamide <=> Phenylacetic acid. 2-Phenylacetamide + H2O <=> Phenylacetic acid + Ammonia (R02540, EC 3.5.1.4). Catalysed by amidase: A4R43_04130, amiE, A4R43_11745, A4R43_12500, A4R43_32580.
beta-1,2,3,4,5,6-Hexachlorocyclohexane <=> beta-2,3,4,5,6-Pentachlorocyclohexanol. beta-1,2,3,4,5,6-Hexachlorocyclohexane + H2O <=> beta-2,3,4,5,6-Pentachlorocyclohexanol + Hydrochloric acid (R07669, EC 3.8.1.5). Catalysed by haloalkane dehalogenase: A4R43_02775, A4R43_08545, A4R43_28360.
beta-2,3,4,5,6-Pentachlorocyclohexanol <=> beta-2,3,5,6-Tetrachloro-1,4-cyclohexanediol. beta-2,3,4,5,6-Pentachlorocyclohexanol + H2O <=> beta-2,3,5,6-Tetrachloro-1,4-cyclohexanediol + Hydrochloric acid (R07670, EC 3.8.1.5). Catalysed by haloalkane dehalogenase: A4R43_02775, A4R43_08545, A4R43_28360.
Thiobenzamide <=> Thiobenzamide S-oxide. Thiobenzamide + Oxygen + NADPH + H+ <=> Thiobenzamide S-oxide + NADP+ + H2O (R07836, EC 1.14.13.-). Catalysed by monooxygenase: A4R43_40580.
Thiobenzamide S-oxide <=> Thiobenzamide S,S-dioxide. Thiobenzamide S-oxide + NADPH + H+ + Oxygen <=> Thiobenzamide S,S-dioxide + NADP+ + H2O (R07837, EC 1.14.13.-). Catalysed by monooxygenase: A4R43_40580.
Benzamide <=> Benzoate. Benzamide + H2O <=> Benzoate + Ammonia (R05590, EC 3.5.1.4). Catalysed by amidase: A4R43_04130, amiE, A4R43_11745, A4R43_12500, A4R43_32580.
Trinitrotoluene <=> 4-Hydroxylamino-2,6-dinitrotoluene. Trinitrotoluene + 2 NADPH + 2 H+ <=> 4-Hydroxylamino-2,6-dinitrotoluene + 2 NADP+ + H2O (R08014, EC 1.-.-.-). Catalysed by N-ethylmaleimide reductase: A4R43_23770.
Trinitrotoluene <=> 4-Hydroxylamino-2,6-dinitrotoluene. Trinitrotoluene + 2 NADH + 2 H+ <=> 4-Hydroxylamino-2,6-dinitrotoluene + 2 NAD+ + H2O (R08017, EC 1.-.-.-). Catalysed by N-ethylmaleimide reductase: A4R43_23770.
Trinitrotoluene <=> 2-Hydroxylamino-4,6-dinitrotoluene. Trinitrotoluene + 2 NADH + 2 H+ <=> 2-Hydroxylamino-4,6-dinitrotoluene + 2 NAD+ + H2O (R08042, EC 1.-.-.-). Catalysed by N-ethylmaleimide reductase: A4R43_23770.
Links (R)-(+)-Citronellal and Citronellate. (R)-(+)-Citronellal + NAD+ + H2O <=> Citronellate + NADH + H+ (R08087, EC 1.2.1.-). Catalysed by citronellol/citronellal dehydrogenase: A4R43_05235.
Links (S)-(-)-Citronellal and Citronellate. (S)-(-)-Citronellal + NAD+ + H2O <=> Citronellate + NADH + H+ (R08096, EC 1.2.1.-). Catalysed by citronellol/citronellal dehydrogenase: A4R43_05235.
3-Fluorocatechol <=> 2-Fluoro-cis,cis-muconate. 3-Fluorocatechol + Oxygen <=> 2-Fluoro-cis,cis-muconate (R08114, EC 1.13.11.1). Catalysed by catechol 1,2-dioxygenase: A4R43_02990.
5-Fluoromuconolactone <=> 2-Maleylacetate. 5-Fluoromuconolactone + H2O <=> 2-Maleylacetate + Hydrofluoric acid (R08120, EC 3.1.1.45). Catalysed by carboxymethylenebutenolidase: A4R43_21845, A4R43_27865.
4-Fluorocatechol <=> 3-Fluoro-cis,cis-muconate. 4-Fluorocatechol + Oxygen <=> 3-Fluoro-cis,cis-muconate (R08115, EC 1.13.11.1). Catalysed by catechol 1,2-dioxygenase: A4R43_02990.
3-Fluoro-cis,cis-muconate <=> 4-Fluoromuconolactone (R08116, EC 5.5.1.1). Catalysed by muconate cycloisomerase: A4R43_19000.
4-Fluoromuconolactone <=> 2-Maleylacetate. 4-Fluoromuconolactone + H2O <=> 2-Maleylacetate + Hydrofluoric acid (R08121, EC 3.1.1.45). Catalysed by carboxymethylenebutenolidase: A4R43_21845, A4R43_27865.
L-Fucose <=> L-Fucono-1,5-lactone. L-Fucose + NAD+ <=> L-Fucono-1,5-lactone + NADH + H+ (R08926, EC 1.1.1.122). Catalysed by D-threo-aldose 1-dehydrogenase: A4R43_38185.
L-Fucono-1,5-lactone <=> L-Fuconate. L-Fucono-1,5-lactone + H2O <=> L-Fuconate (R10689, EC 3.1.1.120). Catalysed by L-fucono-1,5-lactonase: A4R43_15745.
L-Fuconate <=> 2-Dehydro-3-deoxy-L-fuconate. L-Fuconate <=> 2-Dehydro-3-deoxy-L-fuconate + H2O (R03688, EC 4.2.1.68). Catalysed by L-fuconate dehydratase: A4R43_38155.
Tetrachlorocatechol <=> Tetrachloro-cis,cis-muconate. Tetrachlorocatechol + Oxygen <=> Tetrachloro-cis,cis-muconate (R09134, EC 1.13.11.1). Catalysed by catechol 1,2-dioxygenase: A4R43_02990.
2,3,5-Trichlorodienelactone <=> 2,3,5-Trichloromaleylacetate. 2,3,5-Trichlorodienelactone + H2O <=> 2,3,5-Trichloromaleylacetate (R09136, EC 3.1.1.45). Catalysed by carboxymethylenebutenolidase: A4R43_21845, A4R43_27865.
3-Chloro-2-methyldienelactone <=> 3-Chloro-2-methylmaleylacetate. 3-Chloro-2-methyldienelactone + H2O <=> 3-Chloro-2-methylmaleylacetate (R09220, EC 3.1.1.45). Catalysed by carboxymethylenebutenolidase: A4R43_21845, A4R43_27865.
2-Chloro-5-methyl-cis-dienelactone <=> 2-Chloro-5-methylmaleylacetate. 2-Chloro-5-methyl-cis-dienelactone + H2O <=> 2-Chloro-5-methylmaleylacetate (R09222, EC 3.1.1.45). Catalysed by carboxymethylenebutenolidase: A4R43_21845, A4R43_27865.
1D-chiro-Inositol <=> 1-Keto-D-chiro-inositol. 1D-chiro-Inositol + NAD+ <=> 1-Keto-D-chiro-inositol + NADH + H+ (R09951, EC 1.1.1.369). Catalysed by myo-inositol 2-dehydrogenase / D-chiro-inositol 1-dehydrogenase: A4R43_02665, A4R43_19205.
5alpha-Androstane-3,17-dione <=> Androstenedione. 5alpha-Androstane-3,17-dione + Acceptor <=> Androstenedione + Reduced acceptor (R01834, EC 1.3.99.5). Catalysed by 3-oxo-5alpha-steroid 4-dehydrogenase: A4R43_16050.
5-Androstene-3,17-dione <=> Androstenedione (R09955, EC 5.3.3.1). Catalysed by steroid Delta-isomerase: A4R43_38955.
Links beta-Citronellol and (R)-(+)-Citronellal. beta-Citronellol + NAD+ <=> (R)-(+)-Citronellal + NADH + H+ (R10125, EC 1.1.1.-). Catalysed by citronellol/citronellal dehydrogenase: A4R43_05235.
Links (-)-Citronellol and (S)-(-)-Citronellal. (-)-Citronellol + NAD+ <=> (S)-(-)-Citronellal + NADH + H+ (R10126, EC 1.1.1.-). Catalysed by citronellol/citronellal dehydrogenase: A4R43_05235.
Methanesulfonic acid <=> Sulfite. Methanesulfonic acid + Reduced FMN + Oxygen <=> FMN + Sulfite + H2O + Formaldehyde (R10206, EC 1.14.14.34, 1.14.14.5). Catalysed by FMN reductase: A4R43_27290, A4R43_40160; alkanesulfonate monooxygenase: A4R43_21025.
o-Methoxyphenol <=> Catechol. o-Methoxyphenol + [Reduced NADPH---hemoprotein reductase] + Oxygen <=> Catechol + [Oxidized NADPH---hemoprotein reductase] + Formaldehyde + H2O (R12301, EC 1.14.14.-). Catalysed by aromatic O-demethylase, cytochrome P450 subunit: A4R43_00755; aromatic O-demethylase, reductase subunit: A4R43_00750.
2-Aminoethylphosphonate <=> Phosphonoacetaldehyde. 2-Aminoethylphosphonate + Oxygen + H2O <=> Phosphonoacetaldehyde + Ammonia + Hydrogen peroxide (R13389, EC 1.5.3.27). Catalysed by 2-(methylaminoethyl)phosphonate oxidase: A4R43_15865.
3,24-Dioxocholest-4-en-26-oyl-CoA <=> 3-Oxochol-4-en-24-oyl-CoA. 3,24-Dioxocholest-4-en-26-oyl-CoA + CoA <=> 3-Oxochol-4-en-24-oyl-CoA + Propanoyl-CoA (R13467, EC 2.3.1.16). Catalysed by acetyl-CoA acyltransferase: A4R43_15930, A4R43_15980, A4R43_13890, A4R43_19620.
3-Oxochol-4-en-24-oyl-CoA <=> 3-Oxochol-4,22-dien-24-oyl-CoA. 3-Oxochol-4-en-24-oyl-CoA + Acceptor <=> 3-Oxochol-4,22-dien-24-oyl-CoA + Reduced acceptor (R13468, EC 1.3.99.-). Catalysed by 3-oxochol-4-en-24-oyl-CoA dehydrogenase: A4R43_16125.
(22S)-Hydroxy-3-oxochol-4-en-24-oyl-CoA <=> 3,22-Dioxochol-4-en-24-oyl-CoA. (22S)-Hydroxy-3-oxochol-4-en-24-oyl-CoA + NAD+ <=> 3,22-Dioxochol-4-en-24-oyl-CoA + NADH + H+ (R13470, EC 1.1.1.-). Catalysed by (22S)-hydroxy-3-oxochol-4-en-24-oyl-CoA dehydrogenase: fabG (A4R43_16650).
3,22-Dioxochol-4-en-24-oyl-CoA <=> 3-Oxopregnene-20-carboxyl-CoA. 3,22-Dioxochol-4-en-24-oyl-CoA + CoA <=> 3-Oxopregnene-20-carboxyl-CoA + Acetyl-CoA (R13471, EC 2.3.1.16). Catalysed by acetyl-CoA acyltransferase: A4R43_15930, A4R43_15980, A4R43_13890, A4R43_19620.
3-Oxo-4,17-pregnadiene-20-carboxyl-CoA <=> 17-Hydroxy-3-oxo-4-pregnene-20-carboxyl-CoA. 3-Oxo-4,17-pregnadiene-20-carboxyl-CoA + H2O <=> 17-Hydroxy-3-oxo-4-pregnene-20-carboxyl-CoA (R13473, EC 4.2.1.-). Catalysed by 3-oxo-4,17-pregnadiene-20-carboxyl-CoA hydratase alpha subunit: A4R43_16090; 3-oxo-4,17-pregnadiene-20-carboxyl-CoA hydratase beta subunit: A4R43_16085.
17-Hydroxy-3-oxo-4-pregnene-20-carboxyl-CoA <=> Androstenedione. 17-Hydroxy-3-oxo-4-pregnene-20-carboxyl-CoA <=> Androstenedione + Propanoyl-CoA (R13474, EC 4.1.3.-). Catalysed by 17-hydroxy-3-oxo-4-pregnene-20-carboxyl-CoA lyase: A4R43_16080.
(2E)-3-[(3aS,4S,5R,7aS)-5-Hydroxy-7a-methyl-1-oxooctahydro-1H-inden-4-yl]prop-2-enoyl-CoA <=> 3-[(3aS,4S,5R,7aS)-5-Hydroxy-7a-methyl-1-oxooctahydro-1H-inden-4-yl]-3-hydroxypropanoyl-CoA. (2E)-3-[(3aS,4S,5R,7aS)-5-Hydroxy-7a-methyl-1-oxooctahydro-1H-inden-4-yl]prop-2-enoyl-CoA + H2O <=> 3-[(3aS,4S,5R,7aS)-5-Hydroxy-7a-methyl-1-oxooctahydro-1H-inden-4-yl]-3-hydroxypropanoyl-CoA (R13477, EC 4.2.1.-). Catalysed by enoyl-CoA hydratase: A4R43_05350.
3-[(3aS,4S,5R,7aS)-5-Hydroxy-7a-methyl-1-oxooctahydro-1H-inden-4-yl]-3-oxopropanoyl-CoA <=> (3aS,4S,5R,7aS)-5-Hydroxy-7a-methyl-1-oxooctahydro-1H-indene-4-carboxyl-CoA + Acetyl-CoA. 3-[(3aS,4S,5R,7aS)-5-Hydroxy-7a-methyl-1-oxooctahydro-1H-inden-4-yl]-3-oxopropanoyl-CoA + CoA <=> (3aS,4S,5R,7aS)-5-Hydroxy-7a-methyl-1-oxooctahydro-1H-indene-4-carboxyl-CoA + Acetyl-CoA (R13479, EC 2.3.1.16). Catalysed by acetyl-CoA acyltransferase: A4R43_15930, A4R43_15980, A4R43_13890, A4R43_19620.
(3aS,4S,5R,7aS)-5-Hydroxy-7a-methyl-1-oxooctahydro-1H-indene-4-carboxyl-CoA <=> (7aS)-7a-Methyl-1,5-dioxo-2,3,5,6,7,7a-hexahydro-1H-indene-4-carboxyl-CoA (R13480). Catalysed by hydroxylacyl dehydrogenase: A4R43_15990; acyl-CoA dehydrogenase: A4R43_15965.
(3R)-2-(2-carboxyethyl)-3-methyl-6-oxocyclohex-1-ene-1-carboxyl-CoA <=> 9-Carboxy-6-methyl-3,7-dioxononanoyl-CoA. (3R)-2-(2-carboxyethyl)-3-methyl-6-oxocyclohex-1-ene-1-carboxyl-CoA + H2O <=> 9-Carboxy-6-methyl-3,7-dioxononanoyl-CoA (R13482, EC 4.1.-.-). Catalysed by COCHEA-CoA hydrolase alpha subunit: A4R43_15955; COCHEA-CoA hydrolase beta subunit: A4R43_15960.
9-Carboxy-6-methyl-3,7-dioxononanoyl-CoA <=> 7-Carboxy-4-methyl-5-oxoheptanoyl-CoA. 9-Carboxy-6-methyl-3,7-dioxononanoyl-CoA + CoA <=> 7-Carboxy-4-methyl-5-oxoheptanoyl-CoA + Acetyl-CoA (R13483, EC 2.3.1.16). Catalysed by acetyl-CoA acyltransferase: A4R43_15930, A4R43_15980, A4R43_13890, A4R43_19620.

## Other genes on the map
A4R43_16240: carnitine dehydratase [K01796; EC 5.1.99.4]
A4R43_24325: ferredoxin [K04755]
A4R43_29840: 2Fe-2S ferredoxin [K04755]
A4R43_08645: p-hydroxycinnamoyl CoA hydratase/lyase [K18383; EC 4.1.2.61]
A4R43_16100: acyl-CoA dehydrogenase [K22821; EC 1.3.99.-]
A4R43_16095: acyl-CoA dehydrogenase [K22822; EC 1.3.99.-]
A4R43_02800: theronine dehydrogenase [K22969; EC 1.1.1.47]
A4R43_16075: 3-alpha,7-alpha, 12-alpha-trihydroxy-5-beta-cholest-24-enoyl-CoA hydratase [K28218; EC 4.2.1.-]
A4R43_15995: acyl-CoA dehydrogenase [K28222; EC 1.3.99.-]
A4R43_15940: short-chain dehydrogenase [K28225; EC 1.1.-.-]
A4R43_15950: enoyl-CoA hydratase [K28227; EC 4.1.-.-]
A4R43_16010: acyl-CoA dehydrogenase [K28230; EC 1.3.99.-]
A4R43_16015: acyl-CoA dehydrogenase [K28231; EC 1.3.99.-]
A4R43_16005: enoyl-CoA hydratase [K28232; EC 4.2.1.-]

## Modules complete in this genome
Ectoine biosynthesis, aspartate => ectoine (M00033)
Pentose phosphate pathway (Pentose phosphate cycle) (M00004)
Pentose phosphate pathway, oxidative phase, glucose-6P => ribulose-5P (M00006)
Pentose phosphate pathway, non-oxidative phase, fructose-6P => ribose-5P (M00007)
Entner-Doudoroff pathway, glucose-6P => glyceraldehyde-3P + pyruvate (M00008)
Assimilatory sulfate reduction, sulfate => H2S (M00176)
Catechol ortho-cleavage, catechol => 3-oxoadipate (M00568)
